Cardiolipin Biosynthesis CL(18:0/18:2(9Z,12Z)/16:1(9Z)/22:5(7Z,10Z,13Z,16Z,19Z)) (SMP0212668)

Organism: Homo sapiens
Category: Metabolite Pathway / Metabolic

Summary:
Cardiolipin (CL) is an important component of the inner mitochondrial membrane where it constitutes about 20% of the total lipid composition. It is essential for the optimal function of numerous enzymes that are involved in mitochondrial energy metabolism (Wikipedia). Cardiolipin biosynthesis occurs mainly in the mitochondria, but there also exists an alternative synthesis route for CDP-diacylglycerol that takes place in the endoplasmic reticulum. This second route may supplement this pathway. All membrane-localized enzymes are coloured dark green in the image. First, dihydroxyacetone phosphate (or glycerone phosphate) from glycolysis is used by the cytosolic enzyme glycerol-3-phosphate dehydrogenase [NAD(+)] to synthesize sn-glycerol 3-phosphate. Second, the mitochondrial outer membrane enzyme glycerol-3-phosphate acyltransferase esterifies an acyl-group to the sn-1 position of sn-glycerol 3-phosphate to form 1-acyl-sn-glycerol 3-phosphate (lysophosphatidic acid or LPA). Third, the enzyme 1-acyl-sn-glycerol-3-phosphate acyltransferase converts LPA into phosphatidic acid (PA or 1,2-diacyl-sn-glycerol 3-phosphate) by esterifying an acyl-group to the sn-2 position of the glycerol backbone. PA is then transferred to the inner mitochondrial membrane to continue cardiolipin synthesis. Fourth, magnesium-dependent phosphatidate cytidylyltransferase catalyzes the conversion of PA into CDP-diacylglycerol. Fifth, CDP-diacylglycerol--glycerol-3-phosphate 3-phosphatidyltransferase synthesizes phosphatidylglycerophosphate (PGP). Sixth, phosphatidylglycerophosphatase and protein-tyrosine phosphatase dephosphorylates PGP to form phosphatidylglycerol (PG). Last, cardiolipin synthase catalyzes the synthesis of cardiolipin by transferring a phosphatidyl group from a second CDP-diacylglycerol to PG. It requires a divalent metal cation cofactor.

Reactions among these elements:
1. Dihydroxyacetone phosphate + NADH => Glycerol 3-phosphate + NAD; catalyst: Glycerol-3-phosphate dehydrogenase [NAD(+)], cytoplasmic (GPD1)
2. LysoPA(18:0/0:0) + Linoleoyl-CoA => PA(18:0/18:2(9Z,12Z)) + Coenzyme A; catalyst: 1-Acyl-sn-glycerol-3-phosphate acyltransferase epsilon (AGPAT5)
3. Cytidine triphosphate + PA(18:0/18:2(9Z,12Z)) => Pyrophosphate + CDP-DG(18:0/18:2(9Z,12Z)); catalyst: Phosphatidate cytidylyltransferase 2 (CDS2)
4. CDP-DG(18:0/18:2(9Z,12Z)) + Glycerol 3-phosphate => PGP(18:0/18:2(9Z,12Z)) + Cytidine monophosphate; catalyst: CDP-diacylglycerol--glycerol-3-phosphate 3-phosphatidyltransferase, mitochondrial (PGS1)

Proteins:
Glycerol-3-phosphate dehydrogenase [NAD(+)], cytoplasmic (GPD1, P21695); 1-Acyl-sn-glycerol-3-phosphate acyltransferase epsilon (AGPAT5, Q9NUQ2); Phosphatidate cytidylyltransferase 2 (CDS2, O95674); CDP-diacylglycerol--glycerol-3-phosphate 3-phosphatidyltransferase, mitochondrial (PGS1, Q32NB8); Phosphatidylglycerophosphatase and protein-tyrosine phosphatase 1 (PTPMT1, Q8WUK0); Cardiolipin synthase (CRLS1, Q9UJA2); Glycerol-3-phosphate acyltransferase

Genes in the diagram:
GPAM

Metabolites:
CDP-DG(16:1(9Z)/22:5(7Z,10Z,13Z,16Z,19Z)); CDP-DG(18:0/18:2(9Z,12Z)); Coenzyme A; Cytidine monophosphate; Cytidine triphosphate; Dihydroxyacetone phosphate; Glycerol 3-phosphate; Heptadecanoyl-CoA; Hydrogen Ion; Linoleoyl-CoA; LysoPA(18:0/0:0); NAD; NADH; PA(18:0/18:2(9Z,12Z)); PG(16:0/16:0); PGP(18:0/18:2(9Z,12Z)); Phosphate; Pyrophosphate; Water

References:
PMID 16678169, PMID 21173190, PMID 22409430, PMID 16460752, PMID 24549054, PMID 7772607, PMID 14702039, PMID 17974005